KBase model GCF_000186245.1: Glycerophospholipid metabolism
Organism: Nitratifractor salsuginis DSM 16511
61 reactions and 11 genes.
The model file names no subsystems; reactions are grouped by the subsystem or pathway that their identifiers have in BiGG, VMH, KEGG or MetaCyc, so a group may be only a fragment of its pathway.

1. diacylglycerol kinase (n-C14:1), EC 2.7.1.107
   ATP + 1,2-Diacyl-sn-glycerol ditetradec-7-enoyl ⇌ ADP + 1,2-ditetradec-7-enoyl-sn-glycerol 3-phosphate  (cytosol)
   Genes: NITSA_RS02175

2. CDP-diacylglycerol synthetase (n-C14:1), EC 2.7.7.41
   CTP + 1,2-ditetradec-7-enoyl-sn-glycerol 3-phosphate ⇌ PPi + H+ + CDP-1,2-ditetradec-7-enoylglycerol  (cytosol)
   Genes: NITSA_RS01195

3. Phosphatidylglycerol synthase (n-C14:1), EC 2.7.8.5
   Glycerol-3-phosphate + CDP-1,2-ditetradec-7-enoylglycerol ⇌ CMP + Phosphatidylglycerophosphate ditetradec-7-enoyl  (cytosol)
   Genes: NITSA_RS04670

4. phosphatidylglycerol phosphate phosphatase (n-C14:1), EC 3.1.3.27
   H2O + Phosphatidylglycerophosphate ditetradec-7-enoyl → Phosphate + H+ + Phosphatidylglycerol ditetradec-7-enoyl  (cytosol)
   Genes: NITSA_RS08435

5. Phosphatidylserine syntase (n-C14:1), EC 2.7.8.8
   L-Serine + CDP-1,2-ditetradec-7-enoylglycerol → CMP + 2 H+ + phosphatidylserine ditetradec-7-enoyl  (cytosol)
   Genes: NITSA_RS08565

6. Phosphatidylserine decarboxylase (n-C14:1), EC 4.1.1.65
   2 H+ + phosphatidylserine ditetradec-7-enoyl ⇌ CO2 + phosphatidylethanolamine ditetradec-7-enoyl  (cytosol)
   Genes: NITSA_RS03815

7. Glycerophosphodiester phosphodiesterase (Glycerophosphoglycerol), EC 3.1.4.46
   H2O + Glycerophosphoglycerol → H+ + Glycerol-3-phosphate + Glycerol  (cytosol)
   Genes: NITSA_RS09545

8. sn-Glycerol-3-phosphate:NADP+ 2-oxidoreductase, EC 1.1.1.94
   NADP + Glycerol-3-phosphate ⇌ NADPH + H+ + Glycerone-phosphate  (cytosol)
   Genes: NITSA_RS03605
   KEGG R00844

9. sn-Glycerol-3-phosphate:NAD+ 2-oxidoreductase, EC 1.1.1.8, 1.1.1.94
   NAD + Glycerol-3-phosphate ⇌ NADH + H+ + Glycerone-phosphate  (cytosol)
   Genes: NITSA_RS03605
   KEGG R00842

10. glycerol-3-phosphate acyltransferase (C18:0), EC 2.3.1.15
   H+ + Glycerol-3-phosphate + Octadecanoyl-ACP → ACP + 1-octadecanoyl-sn-glycerol 3-phosphate  (cytosol)
   Genes: NITSA_RS09600 and NITSA_RS01555

11. 1-octadecanoyl-sn-glycerol 3-phosphate O-acyltransferase (n-C18:0), EC 2.3.1.51
   2 H+ + Octadecanoyl-ACP + 1-octadecanoyl-sn-glycerol 3-phosphate → ACP + 1,2-dioctadecanoyl-sn-glycerol 3-phosphate  (cytosol)
   Genes: NITSA_RS07670

12. CDP-diacylglycerol synthetase (n-C18:0), EC 2.7.7.41
   CTP + 1,2-dioctadecanoyl-sn-glycerol 3-phosphate ⇌ PPi + H+ + CDP-1,2-dioctadecanoylglycerol  (cytosol)
   Genes: NITSA_RS01195

13. Phosphatidylserine syntase (n-C18:0), EC 2.7.8.8
   L-Serine + CDP-1,2-dioctadecanoylglycerol → CMP + 2 H+ + phosphatidylserine dioctadecanoyl  (cytosol)
   Genes: NITSA_RS08565

14. Phosphatidylserine decarboxylase (n-C18:0), EC 4.1.1.65
   2 H+ + phosphatidylserine dioctadecanoyl ⇌ CO2 + phosphatidylethanolamine dioctadecanoyl  (cytosol)
   Genes: NITSA_RS03815

15. Phosphatidylglycerol synthase (n-C18:0), EC 2.7.8.5
   Glycerol-3-phosphate + CDP-1,2-dioctadecanoylglycerol ⇌ CMP + Phosphatidylglycerophosphate dioctadecanoyl  (cytosol)
   Genes: NITSA_RS04670

16. phosphatidylglycerol phosphate phosphatase (n-C18:0), EC 3.1.3.27
   H2O + Phosphatidylglycerophosphate dioctadecanoyl → Phosphate + H+ + Phosphatidylglycerol dioctadecanoyl  (cytosol)
   Genes: NITSA_RS08435

17. diacylglycerol kinase (n-C18:0), EC 2.7.1.107
   ATP + 1,2-Diacyl-sn-glycerol dioctadecanoyl ⇌ ADP + 1,2-dioctadecanoyl-sn-glycerol 3-phosphate  (cytosol)
   Genes: NITSA_RS02175

18. Phosphatidylglycerol synthase (n-C16:0), EC 2.7.8.5
   Glycerol-3-phosphate + CDP-1,2-dihexadecanoylglycerol ⇌ CMP + Phosphatidylglycerophosphate dihexadecanoyl  (cytosol)
   Genes: NITSA_RS04670

19. phosphatidylglycerol phosphate phosphatase (n-C16:0), EC 3.1.3.27
   H2O + Phosphatidylglycerophosphate dihexadecanoyl → Phosphate + H+ + Phosphatidylglycerol dihexadecanoyl  (cytosol)
   Genes: NITSA_RS08435

20. Phosphatidylglycerol synthase (n-C18:1), EC 2.7.8.5
   Glycerol-3-phosphate + CDP-1,2-dioctadec-11-enoylglycerol ⇌ CMP + Phosphatidylglycerophosphate dioctadec-11-enoyl  (cytosol)
   Genes: NITSA_RS04670

21. phosphatidylglycerol phosphate phosphatase (n-C18:1), EC 3.1.3.27
   H2O + Phosphatidylglycerophosphate dioctadec-11-enoyl → Phosphate + H+ + Phosphatidylglycerol dioctadec-11-enoyl  (cytosol)
   Genes: NITSA_RS08435

22. glycerol-3-phosphate acyltransferase (C12:0), EC 2.3.1.15
   Glycerol-3-phosphate + Dodecanoyl-ACP → ACP + 1-dodecanoyl-sn-glycerol 3-phosphate  (cytosol)
   Genes: NITSA_RS09600 and NITSA_RS01555

23. 1-tetradecanoyl-sn-glycerol 3-phosphate O-acyltransferase (n-C12:0), EC 2.3.1.51
   H+ + Dodecanoyl-ACP + 1-dodecanoyl-sn-glycerol 3-phosphate → ACP + 1,2-didodecanoyl-sn-glycerol 3-phosphate  (cytosol)
   Genes: NITSA_RS07670

24. CDP-diacylglycerol synthetase (n-C12:0), EC 2.7.7.41
   CTP + 1,2-didodecanoyl-sn-glycerol 3-phosphate ⇌ PPi + H+ + CDP-1,2-didodecanoylglycerol  (cytosol)
   Genes: NITSA_RS01195

25. Phosphatidylserine syntase (n-C12:0), EC 2.7.8.8
   L-Serine + CDP-1,2-didodecanoylglycerol → CMP + 2 H+ + phosphatidylserine didodecanoyl  (cytosol)
   Genes: NITSA_RS08565

26. Phosphatidylserine decarboxylase (n-C12:0), EC 4.1.1.65
   2 H+ + phosphatidylserine didodecanoyl ⇌ CO2 + phosphatidylethanolamine didodecanoyl  (cytosol)
   Genes: NITSA_RS03815

27. Phosphatidylglycerol synthase (n-C12:0), EC 2.7.8.5
   Glycerol-3-phosphate + CDP-1,2-didodecanoylglycerol ⇌ CMP + Phosphatidylglycerophosphate didodecanoyl  (cytosol)
   Genes: NITSA_RS04670

28. phosphatidylglycerol phosphate phosphatase (n-C14:0), EC 3.1.3.27
   H2O + Phosphatidylglycerophosphate didodecanoyl → Phosphate + H+ + Phosphatidylglycerol didodecanoyl  (cytosol)
   Genes: NITSA_RS08435

29. diacylglycerol kinase (n-C12:0), EC 2.7.1.107
   ATP + 1,2-Diacyl-sn-glycerol didodecanoyl ⇌ ADP + 1,2-didodecanoyl-sn-glycerol 3-phosphate  (cytosol)
   Genes: NITSA_RS02175

30. glycerol-3-phosphate acyltransferase (C14:0), EC 2.3.1.15
   Glycerol-3-phosphate + Myristoyl-ACP → ACP + 1-tetradecanoyl-sn-glycerol 3-phosphate  (cytosol)
   Genes: NITSA_RS09600 and NITSA_RS01555

31. 1-tetradecanoyl-sn-glycerol 3-phosphate O-acyltransferase (n-C14:0), EC 2.3.1.51
   H+ + Myristoyl-ACP + 1-tetradecanoyl-sn-glycerol 3-phosphate → ACP + 1,2-ditetradecanoyl-sn-glycerol 3-phosphate  (cytosol)
   Genes: NITSA_RS07670

32. CDP-diacylglycerol synthetase (n-C14:0), EC 2.7.7.41
   CTP + 1,2-ditetradecanoyl-sn-glycerol 3-phosphate ⇌ PPi + H+ + CDP-1,2-ditetradecanoylglycerol  (cytosol)
   Genes: NITSA_RS01195

33. Phosphatidylserine syntase (n-C14:0), EC 2.7.8.8
   L-Serine + CDP-1,2-ditetradecanoylglycerol → CMP + 2 H+ + phosphatidylserine ditetradecanoyl  (cytosol)
   Genes: NITSA_RS08565

34. Phosphatidylserine decarboxylase (n-C14:0), EC 4.1.1.65
   2 H+ + phosphatidylserine ditetradecanoyl ⇌ CO2 + phosphatidylethanolamine ditetradecanoyl  (cytosol)
   Genes: NITSA_RS03815

35. Phosphatidylglycerol synthase (n-C14:0), EC 2.7.8.5
   Glycerol-3-phosphate + CDP-1,2-ditetradecanoylglycerol ⇌ CMP + Phosphatidylglycerophosphate ditetradecanoyl  (cytosol)
   Genes: NITSA_RS04670

36. phosphatidylglycerol phosphate phosphatase (n-C14:0), EC 3.1.3.27
   H2O + Phosphatidylglycerophosphate ditetradecanoyl → Phosphate + H+ + Phosphatidylglycerol ditetradecanoyl  (cytosol)
   Genes: NITSA_RS08435

37. diacylglycerol kinase (n-C14:0), EC 2.7.1.107
   ATP + 1,2-Diacyl-sn-glycerol ditetradecanoyl ⇌ ADP + 1,2-ditetradecanoyl-sn-glycerol 3-phosphate  (cytosol)
   Genes: NITSA_RS02175

38. glycerol-3-phosphate acyltransferase (C18:1), EC 2.3.1.15
   2 H+ + Glycerol-3-phosphate + Octadecenoyl-ACP → ACP + 1-octadec-11-enoyl-sn-glycerol 3-phosphate  (cytosol)
   Genes: NITSA_RS09600 and NITSA_RS01555

39. 1-octadec-7-enoyl-sn-glycerol 3-phosphate O-acyltransferase (n-C18:1), EC 2.3.1.51
   H+ + Octadecenoyl-ACP + 1-octadec-11-enoyl-sn-glycerol 3-phosphate → ACP + 1,2-dioctadec-11-enoyl-sn-glycerol 3-phosphate  (cytosol)
   Genes: NITSA_RS07670

40. diacylglycerol kinase (n-C18:1), EC 2.7.1.107
   ATP + 1,2-Diacyl-sn-glycerol dioctadec-11-enoyl ⇌ ADP + 1,2-dioctadec-11-enoyl-sn-glycerol 3-phosphate  (cytosol)
   Genes: NITSA_RS02175

41. CDP-diacylglycerol synthetase (n-C18:1), EC 2.7.7.41
   CTP + 1,2-dioctadec-11-enoyl-sn-glycerol 3-phosphate ⇌ PPi + H+ + CDP-1,2-dioctadec-11-enoylglycerol  (cytosol)
   Genes: NITSA_RS01195

42. Phosphatidylserine syntase (n-C18:1), EC 2.7.8.8
   L-Serine + CDP-1,2-dioctadec-11-enoylglycerol → CMP + 2 H+ + phosphatidylserine dioctadec-11-enoyl  (cytosol)
   Genes: NITSA_RS08565

43. Phosphatidylserine decarboxylase (n-C18:1), EC 4.1.1.65
   2 H+ + phosphatidylserine dioctadec-11-enoyl ⇌ CO2 + phosphatidylethanolamine dioctadec-11-enoyl  (cytosol)
   Genes: NITSA_RS03815

44. glycerol-3-phosphate acyltransferase (C14:1), EC 2.3.1.15
   2 H+ + Glycerol-3-phosphate + Tetradecenoyl-ACP → ACP + 1-tetradec-7-enoyl-sn-glycerol 3-phosphate  (cytosol)
   Genes: NITSA_RS09600 and NITSA_RS01555

45. 1-tetradec-7-enoyl-sn-glycerol 3-phosphate O-acyltransferase (n-C14:1), EC 2.3.1.51
   H+ + Tetradecenoyl-ACP + 1-tetradec-7-enoyl-sn-glycerol 3-phosphate → ACP + 1,2-ditetradec-7-enoyl-sn-glycerol 3-phosphate  (cytosol)
   Genes: NITSA_RS07670

46. glycerol-3-phosphate acyltransferase (C16:1), EC 2.3.1.15
   2 H+ + Glycerol-3-phosphate + Hexadecenoyl-ACP → ACP + 1-hexadec-9-enoyl-sn-glycerol 3-phosphate  (cytosol)
   Genes: NITSA_RS09600 and NITSA_RS01555

47. 1-hexadec-7-enoyl-sn-glycerol 3-phosphate O-acyltransferase (n-C16:1), EC 2.3.1.51
   H+ + Hexadecenoyl-ACP + 1-hexadec-9-enoyl-sn-glycerol 3-phosphate → ACP + 1,2-dihexadec-9-enoyl-sn-glycerol 3-phosphate  (cytosol)
   Genes: NITSA_RS07670

48. CDP-diacylglycerol synthetase (n-C16:1), EC 2.7.7.41
   CTP + 1,2-dihexadec-9-enoyl-sn-glycerol 3-phosphate ⇌ PPi + H+ + CDP-1,2-dihexadec-9-enoylglycerol  (cytosol)
   Genes: NITSA_RS01195

49. Phosphatidylserine syntase (n-C16:1), EC 2.7.8.8
   L-Serine + CDP-1,2-dihexadec-9-enoylglycerol → CMP + 2 H+ + phosphatidylserine dihexadec-9-enoyl  (cytosol)
   Genes: NITSA_RS08565

50. Phosphatidylserine decarboxylase (n-C16:1), EC 4.1.1.65
   2 H+ + phosphatidylserine dihexadec-9-enoyl ⇌ CO2 + phosphatidylethanolamine dihexadec-9enoyl  (cytosol)
   Genes: NITSA_RS03815

51. Phosphatidylglycerol synthase (n-C16:1), EC 2.7.8.5
   Glycerol-3-phosphate + CDP-1,2-dihexadec-9-enoylglycerol ⇌ CMP + Phosphatidylglycerophosphate dihexadec-9-enoyl  (cytosol)
   Genes: NITSA_RS04670

52. phosphatidylglycerol phosphate phosphatase (n-C16:1), EC 3.1.3.27
   H2O + Phosphatidylglycerophosphate dihexadec-9-enoyl → Phosphate + H+ + Phosphatidylglycerol dihexadec-9-enoyl  (cytosol)
   Genes: NITSA_RS08435

53. diacylglycerol kinase (n-C16:1), EC 2.7.1.107
   ATP + 1,2-Diacyl-sn-glycerol dihexadec-9-enoyl ⇌ ADP + 1,2-dihexadec-9-enoyl-sn-glycerol 3-phosphate  (cytosol)
   Genes: NITSA_RS02175

54. glycerol-3-phosphate acyltransferase (C16:0), EC 2.3.1.15
   2 H+ + Glycerol-3-phosphate + Palmitoyl-ACP → ACP + 1-hexadecanoyl-sn-glycerol 3-phosphate  (cytosol)
   Genes: NITSA_RS09600 and NITSA_RS01555

55. 1-hexadecanoyl-sn-glycerol 3-phosphate O-acyltransferase (n-C16:0), EC 2.3.1.51
   H+ + Palmitoyl-ACP + 1-hexadecanoyl-sn-glycerol 3-phosphate → ACP + 1,2-dihexadecanoyl-sn-glycerol 3-phosphate  (cytosol)
   Genes: NITSA_RS07670

56. diacylglycerol kinase (n-C16:0), EC 2.7.1.107
   ATP + 1,2-Diacyl-sn-glycerol dihexadecanoyl ⇌ ADP + 1,2-dihexadecanoyl-sn-glycerol 3-phosphate  (cytosol)
   Genes: NITSA_RS02175

57. CDP-diacylglycerol synthetase (n-C16:0), EC 2.7.7.41
   CTP + 1,2-dihexadecanoyl-sn-glycerol 3-phosphate ⇌ PPi + H+ + CDP-1,2-dihexadecanoylglycerol  (cytosol)
   Genes: NITSA_RS01195

58. Phosphatidylserine syntase (n-C16:0), EC 2.7.8.8
   L-Serine + CDP-1,2-dihexadecanoylglycerol → CMP + 2 H+ + phosphatidylserine dihexadecanoyl  (cytosol)
   Genes: NITSA_RS08565

59. Phosphatidylserine decarboxylase (n-C16:0), EC 4.1.1.65
   2 H+ + phosphatidylserine dihexadecanoyl ⇌ CO2 + phosphatidylethanolamine dihexadecanoyl  (cytosol)
   Genes: NITSA_RS03815

60. sn-Glycero-3-phosphocholine glycerophosphohydrolase, EC 3.1.4.2, 3.1.4.46
   H2O + Glycerophosphocholine → H+ + Glycerol-3-phosphate + Choline  (cytosol)
   Genes: NITSA_RS09545
   KEGG R01030

61. sn-Glycero-3-phosphoethanolamine glycerophosphohydrolase, EC 3.1.4.2, 3.1.4.46
   H2O + Glycerophosphoethanolamine → H+ + Glycerol-3-phosphate + Aminoethanol  (cytosol)
   Genes: NITSA_RS09545
   KEGG R01470

Genes: NITSA_RS07670, NITSA_RS02175, NITSA_RS01195, NITSA_RS08565, NITSA_RS09545, NITSA_RS03815, NITSA_RS08435, NITSA_RS03605, NITSA_RS09600, NITSA_RS01555, NITSA_RS04670